formaldehyde assimilation II (assimilatory RuMP Cycle) in an organism or community that the file does not name
Subsystem of UTI89 (PaulineGHG/aucomana), a genome-scale metabolic model of an organism or community that the file does not name. It holds 8 reactions and 17 genes.

1. probable hexulose-6-phosphate synthase (R10-RXN)
   hexulose 6-phosphate <-> D-ribulose 5-phosphate + formaldehyde  (cytosol)
   Genes: (UTI89_C4796) or (UTI89_C4125)

2. ribose-5-phosphate isomerase, constitutive (RIB5PISOM-RXN)
   D-ribose 5-phosphate <-> D-ribulose 5-phosphate  (cytosol)
   Genes: (UTI89_C3300) or (UTI89_C4685)

3. D-ribulose-5-phosphate 3-epimerase (RIBULP3EPIM-RXN)
   D-ribulose 5-phosphate <-> D-xylulose 5-phosphate  (cytosol)
   Genes: UTI89_C4681 and UTI89_C3884

4. transketolase II (1TRANSKETO-RXN)
   D-sedoheptulose 7-phosphate + D-glyceraldehyde 3-phosphate <-> D-ribose 5-phosphate + D-xylulose 5-phosphate  (cytosol)
   Genes: (UTI89_C3323) or (UTI89_C4400 and UTI89_C2789)

5. transketolase II (2TRANSKETO-RXN)
   D-erythrose 4-phosphate + D-xylulose 5-phosphate <-> β-D-fructofuranose 6-phosphate + D-glyceraldehyde 3-phosphate  (cytosol)
   Genes: (UTI89_C3323) or (UTI89_C4400 and UTI89_C2789)

6. 6-phosphofructokinase II (6PFRUCTPHOS-RXN)
   ATP + β-D-fructofuranose 6-phosphate -> H+ + ADP + β-D-fructose 1,6-bisphosphate  (cytosol)
   Genes: (UTI89_C1916) or (UTI89_C4499)

7. hypothetical protein (F16ALDOLASE-RXN)
   β-D-fructose 1,6-bisphosphate <-> glycerone phosphate + D-glyceraldehyde 3-phosphate  (cytosol)
   Genes: (UTI89_C3308) or (UTI89_C1969) or (UTI89_C2371) or (UTI89_C4203)

8. transaldolase B (TRANSALDOL-RXN)
   D-sedoheptulose 7-phosphate + D-glyceraldehyde 3-phosphate <-> β-D-fructofuranose 6-phosphate + D-erythrose 4-phosphate  (cytosol)
   Genes: (UTI89_C2788) or (UTI89_C0009)

Genes: UTI89_C3323, UTI89_C4400, UTI89_C2789, UTI89_C1916, UTI89_C4499, UTI89_C3308, UTI89_C1969, UTI89_C2371, UTI89_C4203, UTI89_C4796, UTI89_C4125, UTI89_C3300, UTI89_C4685, UTI89_C4681, UTI89_C3884, UTI89_C2788, UTI89_C0009